2702.110 (emmamglass/Gardnerella_Pangenome): Reactions with no subsystem
Organism: Gardnerella vaginalis
101 reactions and 73 genes.
The model names genes by KEGG entries, such as aur:HMPREF9243_1865. These are probably homologs, not this organism's own genes.

reaction | equation | compartment | EC | gene rule | PMID
rxn02875_c: N-Acetylmuramoyl-Ala amidohydrolase | N-Acetylmuramoyl-Ala + H2O <-> N-Acetyl-D-muramoate + L-Alanine | cytosol | 3.5.1.28 | aur:HMPREF9243_1865 or btm:MC28_3152 or aft:BBF96_05200 or lagl:BEN83_03485 or cth:Cthe_0605 | -
rxn05296_c: Protein synthesis (B. subtilis) | 0.2801 L-Asparagine + 0.4928 L-Glutamate + 0.7723 Glycine + 0.5051 L-Alanine + 0.6114 L-Lysine + 0.2801 L-Aspartate + 0.3653 L-Arginine + 0.4928 L-Glutamine + 0.4091 L-Serine + 0.2145 L-Methionine + 0.1028 L-Tryptophan + 0.3329 L-Phenylalanine + 0.2097 L-Tyrosine + 0.1073 L-Cysteine + 0.6555 L-Leucine + 0.1546 L-Histidine + 0.3041 L-Proline + 0.5807 L-Valine + 0.3526 L-Threonine + 0.5107 L-Isoleucine <-> Protein | cytosol | - | - | -
rxn05787_c: rxn05787 | Protein <-> L-Glutamyl-tRNA-Glu | cytosol | - | - | -
rxn31475_c: L Glutamate Trna Glu Ligase Amp Forming | 33 ATP + 26 L-Glutamate + 12 tRNA-Glu <-> 22 PPi + 43 AMP + 39 H+ + 6 L-Glutamyl-tRNA-Glu | cytosol | - | - | -
rxn13032_c: Glutamyl-tRNA synthetase, mitochondrial | ATP + L-Glutamate <-> PPi + AMP + L-Glutamyl-tRNA-Glu | cytosol | - | - | -
protein_rxn: Protein biosynthesis | 0.5 L-Alanine + 0.25 L-Arginine + 0.5 L-Asparagine + 0.5 L-Aspartate + 0.05 L-Cysteine + 0.25 L-Glutamine + 0.5 L-Glutamate + 0.5 Glycine + 0.05 L-Histidine + 0.5 L-Isoleucine + 0.5 L-Leucine + 0.5 L-Lysine + 0.25 L-Methionine + 0.5 L-Phenylalanine + 0.25 L-Proline + 0.5 L-Serine + 0.5 L-Threonine + 0.05 L-Tryptophan + 0.25 L-Tyrosine + 0.5 L-Valine + H2O + 20 ATP -> Protein biosynthesis + 20 ADP + 20 Phosphate | cytosol | - | - | -
biomass_GmNeg: Biomass Reaction | 0.4 Protein biosynthesis + 0.15 RNA transcription + 0.05 DNA replication + 0.05 Lipid + 0.2 Cofactor Pool + 20 H2O + 20 ATP -> Biomass + 20 ADP + 20 Phosphate | cytosol | - | - | -
rxn06485_c: tRNA-guanine:queuine tRNA-ribosyltransferase | Base Q + tRNA guanine <-> tRNA queuine + Guanine | cytosol | 2.4.2.29 | gvh:HMPREF9231_0066 | -
rxn26310_c: Pled | 2 GTP <-> cdiGMP + 2 PPi + 2 H+ | cytosol | 2.7.7.65 | mbu:Mbur_1899 or gba:J421_2715 or cap:CLDAP_13880 or pcay:FRD00_28285 or bsed:DN745_08300 or bmx:BMS_2753 | -
rxn06869_c: Udp-Glucose:1,2-Diacyl-3-O-(Alpha-D-Glucopyranosyl)-Sn-Glycerol (1->2) Glucosyltransferase | 1,2-Diacyl-3-O-(alpha-D-glucopyranosyl)-sn-glycerol + UDP-glucose <-> Glcalpha1->2Glcalpha1->3acyl2Gro + UDP | cytosol | 2.4.1.208 | fma:FMG_0874 | -
rxn14402_c: acyl-ACP:1-acyl-sn-glycerol-3-phosphate 2-O-acyltransferase | Acyl-[acyl-carrier protein] + 1-Acyl-sn-glycerol 3-phosphate <-> ACP + 1,2-diacyl-sn-glycerol 3-phosphate | cytosol | 2.3.1.51 | aey:CDG81_06980 or gvg:HMPREF0421_20601 | -
rxn07123_c: glycoprotein-phosphatidylinositol phosphatidohydrolase | H2O <-> 1,2-diacyl-sn-glycerol 3-phosphate | cytosol | 3.1.4.50 | - | -
rxn31460_c: Butyryl [Acyl Carrier Protein] Malonyl [Acyl Carrier Protein] C Acyltransferase Decarboxylating | 18 H+ + 15 Butyryl-ACP + 4 Malonyl-acyl-carrierprotein- <-> 4 CO2 + 4 3-Oxohexanoyl-[acp] + 15 ACP | cytosol | - | - | -
rxn08547_c: glycerol-3-phosphate acyltransferase (C14:0) | Glycerol-3-phosphate + Myristoyl-ACP <-> 1-tetradecanoyl-sn-glycerol 3-phosphate + ACP | cytosol | 2.3.1.15 | - | -
rxn08084_c: 1-tetradecanoyl-sn-glycerol 3-phosphate O-acyltransferase (n-C14:0) | 1-tetradecanoyl-sn-glycerol 3-phosphate + H+ + Myristoyl-ACP <-> 1,2-ditetradecanoyl-sn-glycerol 3-phosphate + ACP | cytosol | 2.3.1.51 | - | -
rxn45209_c | ATP + ocdca + ACP <-> PPi + AMP | cytosol | - | - | -
rxn08200_c: CDP-Diacylglycerol pyrophostatase (n-C14:0) | CDP-1,2-ditetradecanoylglycerol + H2O <-> 1,2-ditetradecanoyl-sn-glycerol 3-phosphate + CMP + H+ | cytosol | 3.6.1.26 | - | -
rxn08295_c: diacylglycerol kinase (n-C14:0) | 1,2-Diacyl-sn-glycerol ditetradecanoyl + ATP <-> ADP + 1,2-ditetradecanoyl-sn-glycerol 3-phosphate | cytosol | 2.7.1.107 | - | -
rxn15043_c: (Deoxyribonucleotide)n:5'-phospho-(deoxyribonucleotide)m ligase (AMP-forming, NMN-forming) | DNA 5'-phosphate + NAD <-> Nicotinamide ribonucleotide + DNA + AMP | cytosol | 6.5.1.2 | rum:CK1_05510 or gvg:HMPREF0421_20836 | -
rxn15042_c: (Deoxyribonucleotide)n:5'-phospho-(deoxyribonucleotide)m ligase (AMP-forming) | DNA 5'-phosphate + ATP <-> PPi + AMP + DNA | cytosol | 6.5.1.1 | pek:FFJ24_021275 | -
rxn33241_c: O3-Acetyl-L-serine acetate-lyase (adding hydrogen sulfide) | H2S2O3 + O-Acetyl-L-serine + trdrd <-> Acetate + Sulfite + H+ + L-Cysteine + trdox | cytosol | 2.5.1.47, 2.5.1.49 | pfla:Pflav_073950 or gvh:HMPREF9231_0553 | -
rxn13143_c: Threonine dehydrogenase | H2O + NAD + L-Threonine <-> NADH + Acetate + Glycine + 2 H+ | cytosol | - | - | -
rxn03094_c: Glycodeoxycholate amidohydrolase | Glycodeoxycholate + H2O <-> Deoxycholate + Glycine | cytosol | 3.5.1.24 | metg:HT051_02635 or lib:E4T55_08905 | -
rxn14208_c: tRNA uridine 5-carboxymethylaminomethyl modification | tRNA containing s2U + Glycine + 5-Formyltetrahydrofolate + AH2 <-> tRNA containing cnm5s2U + H2O + Tetrahydrofolate + A | cytosol | - | drm:Dred_3324 or stem:CLM74_21280 | -
rxn03095_c: Taurodeoxycholate amidohydrolase | Taurodeoxycholate + H2O <-> Taurine + Deoxycholate | cytosol | 3.5.1.24 | metg:HT051_02635 or lib:E4T55_08905 | -
rxn15366_c: R02818 | L-Cysteine -> L-Serine | cytosol | - | - | -
rxn31730_c: L-serine:tRNASec ligase (AMP-forming) | tRNA(Sec) + ATP + L-Serine <-> L-Seryl-tRNA(Sec) + 2 ADP + PPi + AMP | cytosol | 6.1.1.11 | gvg:HMPREF0421_20415 | -
rxn05281_c: Phosphatidylserine Synthase, Yeast-Specific | L-Serine + 0.01 CDP-diacylglycerol <-> CMP + H+ + 0.01 ps_BS | cytosol | - | - | -
rxn10089_c: biotin synthase (ala-L producing) | Dethiobiotin + L-Cysteine -> L-Alanine + 2 H+ + BIOT | cytosol | - | - | -
cofactor_rxn: Cofactor Pool | 0.005 ABEE + 0.005 Mn2+ + 0.005 Na+ + 0.005 Ca2+ + 0.005 Fe2+ + 0.005 K+ + 0.005 BIOT + 0.005 PAN + 0.005 Pyridoxol + 0.005 Folate + 0.005 Nicotinamide + 0.005 Riboflavin + 0.005 Thiamin + 0.005 Co2+ + 0.005 Mg + 0.005 Cl- + 0.005 Acetyl-CoA + 0.0005 CoA + 0.0005 FAD + 0.005 NAD + 0.005 NADH + 0.005 NADP + 0.005 NADPH + 0.005 ATP + 0.005 ADP + 0.5 Phosphate + 0.005 PPi + 0.005 GTP + 0.005 GDP -> Cofactor Pool | cytosol | - | - | -
rxn32810_c: 3'(2'),5'-BISPHOSPHATE-NUCLEOTIDASE-RXN | Adenosine 3-5-bisphosphate + H2O -> Phosphate + AMP | cytosol | 3.1.3.7 | gvg:HMPREF0421_20492 or kst:KSMBR1_2007 or dal:Dalk_2742 | -
rxn03372_c: ATP:adenylylsulfate 3'-phosphotransferase | Adenylylselenate + ATP <-> 3'-Phosphoadenylylselenate + ADP + H+ | cytosol | 2.7.1.25 | abq:ABAZ39_06030 or rpd:RPD_1153 or azt:TSH58p_03810 or pmob:HG718_01310 or rpe:RPE_1761 or gak:X907_0578 | -
rxn16439_c: L-lysine:[tRNA(Ile2)]-cytidine34 ligase (AMP-forming) | [tRNA(Ile2)]-cytidine34 + L-Lysine + ATP <-> [tRNA(Ile2)]-lysidine34 + H2O + PPi + AMP | cytosol | 6.3.4.19 | gvg:HMPREF0421_20440 or dge:Dgeo_0991 | -
rxn16219_c: CTP,CTP,ATP:tRNA cytidylyl,cytidylyl,adenylyltransferase | tRNA precursor + ATP + 2 CTP <-> tRNA with a 3' CCA end + 3 PPi | cytosol | 2.7.7.72 | chu:CHU_2535 | -
rxn16223_c: ATP:tRNA adenylyltransferase | tRNA with a 3' CC + ATP <-> PPi + H+ + tRNA with a 3' CCA end | cytosol | 2.7.7.72 | chu:CHU_2535 | -
rxn16220_c: CTP:tRNA cytidylyltransferase | CTP + tRNA precursor <-> tRNA with a 3' cytidine + PPi | cytosol | 2.7.7.72 | chu:CHU_2535 | -
rxn16221_c: CTP:tRNA cytidylyltransferase | CTP + tRNA with a 3' cytidine <-> tRNA with a 3' CC + PPi + H+ | cytosol | 2.7.7.72 | chu:CHU_2535 | -
rxn32425_c: Cyanoglycoside glucohydrolase | Cyanoglycoside + H2O <-> Cyanohydrin + D-Glucose | cytosol | 3.2.1.21 | now:GBF35_11770 or noa:BKM31_32915 | -
rxn29965_c: B-Galactosidase | D-Glucose + Galactose -> LACT + H2O | cytosol | 3.2.1.108, 3.2.1.23 | bbp:BBPR_0482 or gvg:HMPREF0421_21247 or lrs:PX52LOC_03356 or alus:STSP2_02529 or gvh:HMPREF9231_1385 | -
rxn32605_c: dTDPglucose 4-epimerase | dTDPglucose <-> dTDP-galactose | cytosol | 5.1.3.2 | gvg:HMPREF0421_21174 or con:TQ29_09885 | -
rxn03264_c: Atp:L-Selenomethione S-Adenosyltransferase | H2O + ATP + Selenomethionine <-> Se-Adenosylselenomethionine + Phosphate + PPi + H+ | cytosol | 2.5.1.6 | gvh:HMPREF9231_0802 | -
rxn35355_c: Glucose 6-Phosphate Dehydrogenase (G6P-A) | NADP + 6-O-phosphonato-alpha-D-glucopyranose <-> NADPH + H+ + 6-phospho-D-glucono-1-5-lactone | cytosol | 1.1.1.49 | gvg:HMPREF0421_21326 | -
rxn03378_c: Se-Adenosylselenohomocysteine hydrolase | Se-Adenosylselenohomocysteine + H2O <-> Selenohomocysteine + Adenosine | cytosol | 3.3.1.1 | gvg:HMPREF0421_20382 | -
rxn34708_c: biotin carboxylase | ATP + H2CO3 + Holo-[carboxylase] <-> Carboxybiotin-carboxyl-carrier protein + ADP + Phosphate + H+ | cytosol | 6.3.4.14 | gvg:HMPREF0421_21230 | -
rxn21936_c: Os03g0599800 protein | UDP-L-arabinofuranose <-> UDP-L-arabinose | cytosol | 5.4.99.30 | lacy:A4V08_23345 or gvg:HMPREF0421_20414 | -
rxn31476_c: R05617_c | 14 Farnesylfarnesylgeraniol + 37 1-4-Dihydroxy-2-naphthoate <-> 27 CO2 + 14 PPi + 135 H+ + 47 2dmmq7 | cytosol | - | gvh:HMPREF9231_0993 | -
rxn33497_c: Fructokinase | ATP + D-Fructose <-> ADP + H+ + D-fructose-6-phosphate | cytosol | 2.7.1.1, 2.7.1.4 | gvh:HMPREF9231_0350 | -
rxn15882_c: ATP:N-acetyl-D-glucosamine 1-phosphotransferase | ATP + N-Acetyl-beta-D-glucosamine <-> 2-acetamido-2-deoxy-1-O-phosphonato-alpha-D-glucopyranose + ADP + H+ | cytosol | 2.7.1.162 | mro:MROS_1678 | -
rxn06522_c: Monocarboxylic acid amide amidohydrolase | Monocarboxylic acid amide + H2O <-> NH3 + Carboxylic acid | cytosol | 3.5.1.4 | lagg:B0E33_10030 or vei:Veis_0353 | -
rxn31430_c: Atp R Mevalonate 5 Phosphotransferase | 2 Mevalonic acid + 9 ATP -> 9 5-phosphomevalonate + 9 ADP + 11 H+ | cytosol | - | gvh:HMPREF9231_0383 | -
rxn06620_c: Dolichyl-Diphosphooligosaccharide:Protein-L-Asparagine Oligopolysaccharidotransferase | Protein asparagine + Oligosaccharide-PP-Dol <-> Glycoprotein with the oligosaccharide chain attached by N-glycosyl linkage to protein L-asparagine + Dolichyl diphosphate | cytosol | 2.4.1.119, 2.4.99.18 | ndv:NDEV_0103 | -
rxn31394_c: Udp Glucose Nad 6 Oxidoreductase | H2O + NAD + UDP-glucose -> UDPglucuronate + NADH + 4 H+ | cytosol | - | sst:SSUST3_0748 | -
rxn31229_c: 1,4-alpha-glucan branching enzyme / starch branching enzyme class II (SBE2-1) | 2 Amylose <-> Starch | cytosol | 2.4.1.18 | gvh:HMPREF9231_0586 | -
rxn34305_c: [matodextrin has been excluded, C unbalanced]beta-amylase (BMY1) / 1,4-alpha-D-glucan maltohydrolase | Starch + H2O <-> Maltose | cytosol | 3.2.1.2 | gvg:HMPREF0421_20224 or gvh:HMPREF9231_0650 or gvh:HMPREF9231_1307 or gvg:HMPREF0421_20579 | -
rxn31228_c: Alpha-Amylase, Amy3, Putative / 1,4-Alpha-D-Glucan Glucanohydrolase, Putative | Starch <-> Dextrin | cytosol | 3.2.1.1 | gvh:HMPREF9231_1307 or gvg:HMPREF0421_20579 | -
rxn34303_c: Isomaltase | 2 H2O + Dextrin <-> 2 ALPHA-D-GLUCOSE | cytosol | 3.2.1.10 | gvg:HMPREF0421_20204 | -
rxn15596_c: R06199 | H2O + Dextrin <-> ALPHA-D-GLUCOSE | cytosol | 3.2.1.10, 3.2.1.3 | gvg:HMPREF0421_20204 | -
rxn33894_c: ADP Glucose Pyrophosphorylase | 50 ATP + 50 Glucose-1-phosphate <-> 50 ADP + 50 PPi + Starch | cytosol | 2.7.7.27 | - | -
rxn31792_c: (S)-2-Aceto-2-hydroxybutanoate pyruvate-lyase (carboxylating) | 2-Oxobutyrate + 2-Hydroxyethyl-ThPP <-> 2-Aceto-2-hydroxybutanoate + TPP | cytosol | 2.2.1.6 | gvh:HMPREF9231_0674 | -
rxn34626_c: (S)-2-Acetolactate pyruvate-lyase (carboxylating) | 2-Hydroxyethyl-ThPP + Pyruvate <-> (2S)-2-hydroxy-2-methyl-3-oxobutanoate + TPP | cytosol | 2.2.1.6 | gvh:HMPREF9231_0674 | -
rxn33391_c: 2-Acetolactate pyruvate-lyase (carboxylating) | Pyruvate + 2-Hydroxyethyl-ThPP <-> TPP + ALCTT | cytosol | 2.2.1.6 | gvh:HMPREF9231_0674 | -
rxn15833_c: 2-dehydro-L-idonate:NADP+ 5-oxidoreductase | 2-Dehydro-D-galactonate + NADP <-> 2,5-diketo-D-gluconate + NADPH + H+ | cytosol | 1.1.1.274 | gvg:HMPREF0421_20375 | -
rxn05017_c: acyl-CoA:malonyl-CoA C-acyltransferase (decarboxylating, oxoacyl- | Dihydromonacolin L -> 11 NADPH + S-Adenosyl-L-methionine + Acetyl-CoA + 10 H+ + 8 Malonyl-CoA | cytosol | 2.3.1.161 | - | -
rxn11548_c: S-Adenosyl-L-methionine:tRNA (guanine-N1-)-methyltransferase | S-Adenosyl-L-methionine + tRNA guanine <-> S-Adenosyl-homocysteine + tRNA containing N1-methylguanine + H+ | cytosol | - | gvg:HMPREF0421_21144 | -
rxn07214_c: S-adenosyl-L-methionine:rRNA (guanine-N2-)-methyltransferase | rRNA + S-Adenosyl-L-methionine <-> rRNA containing N2-methylguanine + S-Adenosyl-homocysteine | cytosol | 2.1.1.171, 2.1.1.172, 2.1.1.173 | dsf:UWK_00711 or lxy:O159_26620 or gvg:HMPREF0421_21145 or gvg:HMPREF0421_20525 | -
rxn10106_c: Fatty acid oxidation (octadecanoate) | 8 FADH2 + 8 NADH + PPi + AMP + 9 Acetyl-CoA + 9 H+ -> 8 H2O + ATP + 8 NAD + 9 CoA + 8 FAD + ocdca | cytosol | - | - | -
rxn09149_c: Phospholipase A2 (phosphatidate, n-C18:0) (periplasm) | 1,2-dioctadecanoyl-sn-glycerol 3-phosphate + H2O <-> 2 H+ + ocdca + 1-octadecanoyl-sn-glycerol 3-phosphate | cytosol | 3.1.1.4 | - | -
rxn13699_c: Fatty acid oxidation (octadecanoate:ubiquinone) | 8 H2O + ATP + 8 NAD + 9 CoA + ocdca + 8 Ubiquinone-8 <-> 8 Ubiquinol-8 + 8 NADH + PPi + AMP + 9 Acetyl-CoA + 9 H+ | cytosol | - | - | -
rxn30571_c: 2-ISOPROPYLMALATESYN-RXN | Acetyl-CoA + 3-Methyl-2-oxobutanoate -> 2-Isopropylmalate + CoA | cytosol | - | - | -
rxn13022_c: 3-isopropylmalate dehydrogenase | NAD + 2-Isopropylmalate -> NADH + CO2 + 4MOP | cytosol | - | - | -
rxn14190_c: L-cystathionine cysteine-lyase | Cytidine -> 2-Aminobut-2-enoate + L-Cysteine | cytosol | 4.4.1.1 | - | -
rxn14246_c: L-homocysteine hydrogen-sulfide-lyase | Homocysteine <-> H+ + H2S + 2-Aminobut-2-enoate | cytosol | 4.4.1.2 | - | -
rxn31388_c: Urea Amidohydrolase | 2 H2O + 2 Urea -> 2 CO2 + 3 NH3 | cytosol | - | - | -
rna_rxn: RNA transcription | 0.5 CTP + 0.5 UTP + 2 ATP + 0.5 GTP + H2O -> RNA transcription + 2 ADP + 2 Phosphate + PPi | cytosol | - | - | -
rxn05263_c: Minor Teichoic Acid Synthesis (N=30) | 30 UDP-N-acetyl-D-galactosamine + 30 H2O + 30 UDP-glucose <-> tcam + 30 UDP + 60 H+ + 30 UMP | cytosol | - | - | -
rxn10197_c: TECA4S | H2O + 30 UDP-glucose + 30 UDP-N-acetyl-D-galactosamine <-> 30 UDP + 30 H+ + 30 UMP + tcam | cytosol | - | - | -
rxn11258_c: para-aminobenzoate synthetase component II | L-Glutamine + Chorismate -> Pyruvate + L-Glutamate + H+ + ABEE | cytosol | - | - | -
rxn04897_c: 2-(S-Glutathionyl)acetyl chloride:glutathione R-transferase | GSH + 2-(S-Glutathionyl)acetyl chloride <-> 2-(S-Glutathionyl)acetyl glutathione | cytosol | 2.5.1.18 | - | -
rxn10737_c: CDP diacylglycerol inositon 3-phosphatidyltransferase | CDP-1,2-dihexadecanoylglycerol + L-Inositol <-> CMP + H+ + 1-Phosphatidyl-myo-inositol | cytosol | - | - | -
rxn10633_c: phospholipase C | 1-Phosphatidyl-myo-inositol + H2O <-> 1,2-Diacyl-sn-glycerol dihexadecanoyl + H+ + Inositol 1-phosphate | cytosol | - | - | -
rxn10280_c: palmitoyl-UDP-glucosyltransferase (monoglucosyl) | UDP-glucose + 1,2-Diacyl-sn-glycerol dihexadecanoyl <-> UDP + Monoglucosyl-1,2 dipalmitoylglycerol | cytosol | - | - | -
rxn10271_c: palmitoyl-UDP-glucosyltransferase (diglucosyl) | Monoglucosyl-1,2 dipalmitoylglycerol + UDP-glucose <-> Diglucosyl-1,2 dipalmitoylglycerol + UDP | cytosol | - | - | -
lipid_rxn: Lipid composition | 0.005 Phosphatidylglycerophosphate dihexadecanoyl + 0.005 Phosphatidylglycerophosphate ditetradecanoyl + 0.005 Phosphatidylglycerol dioctadecanoyl + 0.005 Diglucosyl-1,2 dipalmitoylglycerol + 0.005 Diglucosyl-1,2 dimyristoylglycerol + 0.005 Monoglucosyl-1,2 dipalmitoylglycerol + 0.005 Monoglucosyl-1,2 dimyristoylglycerol -> Lipid | cytosol | - | - | -
rxn09109_c: Phosphatidylglycerol synthase (n-C14:0) | Glycerol-3-phosphate + CDP-1,2-ditetradecanoylglycerol <-> Phosphatidylglycerophosphate ditetradecanoyl + CMP | cytosol | 2.7.8.5 | - | -
rxn07060_c: rxn07060 | H2O -> L-Serine | cytosol | 3.2.1.110 | - | -
rxn23024_c: Pyridoxal 5'-Phosphate Synthase (Glutamine Hydrolyzing) | NH3 + ribose-5-phosphate + Glyceraldehyde3-phosphate -> 4 H2O + Phosphate + Pyridoxal phosphate + H+ | cytosol | 4.3.3.6 | - | -
rxn20059_c: Lysdh | NAD + L-Lysine -> NADH + NH3 + 2 H+ + delta1-Piperideine-6-L-carboxylate | cytosol | 1.4.1.18 | - | -
rxn11223_c: dihydrodipicolinate reductase | delta1-Piperideine-6-L-carboxylate + NADP -> Dihydrodipicolinate + NADPH + H+ | cytosol | - | - | -
rxn30653_c: DIHYDRODIPICSYN-RXN | Dihydrodipicolinate -> Pyruvate + L-Aspartate4-semialdehyde | cytosol | - | - | -
dna_rxn: DNA replication | dATP + 0.5 dCTP + TTP + 0.5 dGTP + 4 ATP + H2O -> DNA replication + 4 ADP + 4 Phosphate + PPi | cytosol | - | - | -
rxn09111_c: Phosphatidylglycerol synthase (n-C16:0) | Glycerol-3-phosphate + CDP-1,2-dihexadecanoylglycerol <-> CMP + Phosphatidylglycerophosphate dihexadecanoyl | cytosol | 2.7.8.5 | - | -
rxn10281_c: myristoyl-UDP-glucosyltransferase (monoglucosyl) | UDP-glucose + 1,2-Diacyl-sn-glycerol ditetradecanoyl <-> UDP + Monoglucosyl-1,2 dimyristoylglycerol | cytosol | - | - | -
rxn10272_c: myristoyl-UDP-glucosyltransferase (diglucosyl) | Monoglucosyl-1,2 dimyristoylglycerol + UDP-glucose <-> Diglucosyl-1,2 dimyristoylglycerol + UDP | cytosol | - | - | -
rxn06477_c: rxn06477 | Cycloartenol <-> Zymosterol | cytosol | - | - | -
rxn03190_c: rxn03190 | Zymosterol + 2 CO2 -> 6 NADPH + 6 O2 + 6 H+ | cytosol | 1.1.1.170, 1.1.1.270, 1.14.13.72 | - | -
rxn06999_c: rxn06999 | Phosphatidylethanolamine <-> 1,2-Diacyl-sn-glycerol | cytosol | 2.7.-.- | - | -
rxn23456_c: Magnesium-Protoporphyrin Ix Monomethyl Ester (Oxidative) Cyclase | 3 NADPH + 3 O2 + 2 H+ + Mg-Protoporphyrin IX 13-monomethyl ester <-> 5 H2O + 3 NADP + Divinylprotochlorophyllide | cytosol | 1.14.13.81 | - | -
rxn08224_c: cardiolipin hydrolase (periplasm, n-C18:0) | cardiolipin tetraoctadecanoyl + H2O <-> Phosphatidylglycerol dioctadecanoyl + 1,2-dioctadecanoyl-sn-glycerol 3-phosphate | cytosol | - | - | -
rxn08231_c: cardiolipin synthase (periplasmic, n-C18:0) | 2 Phosphatidylglycerol dioctadecanoyl <-> Glycerol + cardiolipin tetraoctadecanoyl | cytosol | - | - | -
rxn41785_c | NAD + 2 Formate + 2 Oxidized-ferredoxins <-> NADH + 2 CO2 + H+ + 2 Reduced-ferredoxins | cytosol | 1.17.1.11 | - | -
rxn41598_c | 40 H2O + 40 ATP + N2 + 12 Reduced-ferredoxins <-> 40 ADP + 40 Phosphate + 2 NH3 + 26 H+ + 3 H2 + 12 Oxidized-ferredoxins | cytosol | 1.18.6.2 | - | -

Genes: aur:HMPREF9243_1865, btm:MC28_3152, aft:BBF96_05200, lagl:BEN83_03485, cth:Cthe_0605, gvh:HMPREF9231_0066, bbp:BBPR_0482, gvg:HMPREF0421_21247, lrs:PX52LOC_03356, alus:STSP2_02529, gvh:HMPREF9231_1385, gvg:HMPREF0421_20224, gvh:HMPREF9231_0650, gvh:HMPREF9231_1307, gvg:HMPREF0421_20579, gvg:HMPREF0421_21144, dsf:UWK_00711, lxy:O159_26620, gvg:HMPREF0421_21145, gvg:HMPREF0421_20525, mbu:Mbur_1899, gba:J421_2715, cap:CLDAP_13880, pcay:FRD00_28285, bsed:DN745_08300, bmx:BMS_2753, fma:FMG_0874, aey:CDG81_06980, gvg:HMPREF0421_20601, rum:CK1_05510, gvg:HMPREF0421_20836, pfla:Pflav_073950, gvh:HMPREF9231_0553, metg:HT051_02635, lib:E4T55_08905, gvg:HMPREF0421_20492, kst:KSMBR1_2007, dal:Dalk_2742, abq:ABAZ39_06030, rpd:RPD_1153, azt:TSH58p_03810, pmob:HG718_01310, rpe:RPE_1761, gak:X907_0578, gvg:HMPREF0421_20440, dge:Dgeo_0991, chu:CHU_2535, now:GBF35_11770, noa:BKM31_32915, gvg:HMPREF0421_21174, con:TQ29_09885, gvh:HMPREF9231_0802, gvg:HMPREF0421_21326, gvg:HMPREF0421_20382, gvg:HMPREF0421_21230, lacy:A4V08_23345, gvg:HMPREF0421_20414, gvh:HMPREF9231_0993, gvh:HMPREF9231_0350, mro:MROS_1678, gvg:HMPREF0421_20415, lagg:B0E33_10030, vei:Veis_0353, gvh:HMPREF9231_0383, drm:Dred_3324, stem:CLM74_21280, ndv:NDEV_0103, sst:SSUST3_0748, gvg:HMPREF0421_20204, gvh:HMPREF9231_0586, gvh:HMPREF9231_0674, pek:FFJ24_021275, gvg:HMPREF0421_20375